Redox Metabolism in an organism or community that the file does not name
Subsystem of SRR9206142.asm1 (Gibbons-Lab/2021_microbiome_course_data), a genome-scale metabolic model of an organism or community that the file does not name. It holds 7 reactions and 9 genes.
The model file names no subsystems; reactions are grouped by the subsystem or pathway that their identifiers have in BiGG, VMH, KEGG or MetaCyc, so a group may be only a fragment of its pathway.

- Formaldehyde + H2O + NAD+ => Formate + 2 H+ + NADH in the cytosol. Aldehyde dehydrogenase  formaldehyde  NAD (EC 1.2.1.46), encoded by k141_1635_13 or k141_318_12 or k141_914_97.
- 2 H+ [cytosol] + Menaquinol 8 [cytosol] + 0.5 O2 [cytosol] => H2O [cytosol] + 2 H+ [extracellular space] + Menaquinone 8 [cytosol]. CYTBD2, encoded by k141_318_71.
- 2 Mycothiol (reduced) + NADP+ <=> H+ + Mycothiol (oxidized - dimer) + NADPH in the cytosol. MYCTR, encoded by k141_1356_41.
- Oxidized glutathione + 2 Mycothiol (reduced) => 2 Reduced glutathione + Mycothiol (oxidized - dimer) in the cytosol. MYCTR2, encoded by k141_1356_41.
- Ethanolamine + Reduced FMN + O2 => Acetaldehyde + FMN C17H19N4O9P + Nitrite + 6 H+ in the cytosol. Nitronate Monooxygenase, encoded by k141_1064_45 or k141_1207_14.
- Carboxymycobactin T (R=8 carbon, final carbon is carboxyl group) [cytosol] + Iron (Fe3+) [extracellular space] => Iron(III) chelated carboxymycobactin T (R=8 carbon, final carbon is carboxyl group) [cytosol]. CMCBTFL, encoded by k141_2284_60 and k141_2284_61.
- Iron(III) chelated carboxymycobactin T (R=8 carbon, final carbon is carboxyl group) => Carboxymycobactin T (R=8 carbon, final carbon is carboxyl group) + Iron (Fe3+) + H+ in the cytosol. CMCBTFU, encoded by k141_2284_60 and k141_2284_61.

Genes: k141_1635_13, k141_318_12, k141_914_97, k141_2284_60, k141_2284_61, k141_318_71, k141_1356_41, k141_1064_45, k141_1207_14